# Putrescine Degradation II (SMP0502984)

Organism: Escherichia coli 042
Category: Metabolite Pathway / Metabolic
Propagated by homology from SMP0002067

## Summary
This pathway demonstrates the degradation of extracellular putrescine in E.coli. Putrescine is imported by putrescine transporter (encoded by puuP gene). Putrescine is γ-glutamylated by activation of ATP which generates γ-glutamyl-putrescine, phosphate, and ADP. γ-glutamyl-putrescine is oxidized by gamma-glutamylputrescine oxidoreductase to form γ-glutamyl-γ-butyraldehyde, also produce ammonium and water. Gamma-glutamyl-gamma-aminobutyraldehyde dehydrogenase dehydrogenates γ-glutamyl-γ-butyraldehyde to γ-glutamyl-γ-aminobutyrate, which is then dehydrogenated into γ-Aminobutyric acid and L-Glutamic acid by γ-glutamyl-γ-aminobutyrate hydrolase.

## References
PMID 9097039, PMID 9278503, PMID 16738553, PMID 15590624, PMID 16499623, PMID 1840553, PMID 8366082, PMID 1939142, PMID 8905232